Gut microbiome atlas model msp_0307: D-Alanine metabolism
Organism: Dorea longicatena 1 (metagenomic species pangenome msp_0307)
3 reactions.
The model file names no subsystems; reactions are grouped by the subsystem or pathway that their identifiers have in BiGG, VMH, KEGG or MetaCyc, so a group may be only a fragment of its pathway.

1. L-Alanine racemase (rxn00283), EC 5.1.1.1
   L-Alanine ⇌ D-Alanine  (cytosol)

2. D-AlanineD-Alanine ligase (ADP-forming) (rxn00851), EC 6.3.2.4
   ATP + 2 D-Alanine → ADP + Phosphate + H+ + Ala-Ala  (cytosol)

3. D-Alanine:poly(ribitol phosphate) ligase (AMP-forming) (rxn06227), EC 6.1.1.13
   ATP + D-Alanine + (Ribitol phosphate)n ⇌ PPi + AMP + O-D-Alanyl-poly(ribitol phosphate)  (cytosol)